SRR9274759.asm1 (Gibbons-Lab/2021_microbiome_course_data): Alternate Carbon Metabolism
Organism: an organism or community that the file does not name
127 reactions and 96 genes.
The model file names no subsystems; reactions are grouped by the subsystem or pathway that their identifiers have in BiGG, VMH, KEGG or MetaCyc, so a group may be only a fragment of its pathway.

reaction | equation | compartment | EC | gene rule | PMID
13PPDH2: 1,3-propanediol dehydrogenase | 3-Hydroxypropanal + H+ + NADPH ⇌ 1,3-Propanediol + NADP+ | cytosol | - | k141_138_33 | -
2DGLCNRx: 2-dehydro-D-gluconate reductase (NADH) | 2-Dehydro-D-gluconate + H+ + NADH → D-Gluconate + NAD+ | cytosol | - | k141_120_25 | -
5DKGR: 5-keto-D-gluconate 5-reductase | D-Gluconate + NAD+ ⇌ 5-Dehydro-D-gluconate + H+ + NADH | cytosol | - | k141_142_44 | -
5DGLCNR: 5-dehydro-D-gluconate reductase | 5-Dehydro-D-gluconate + H+ + NADPH → D-Gluconate + NADP+ | cytosol | 1.1.1.69 | k141_142_44 | -
GNK: Gluconokinase | ATP + D-Gluconate → 6-Phospho-D-gluconate + ADP + H+ | cytosol | 2.7.1.12 | - | -
IDOND: L-idonate 5-dehydrogenase | 5-Dehydro-D-gluconate + H+ + NADH ⇌ L-Idonate + NAD+ | cytosol | 1.1.1.264, 1.1.1.366 | - | -
2DGLCNRy: 2-dehydro-D-gluconate reductase (NADPH) | 2-Dehydro-D-gluconate + H+ + NADPH → D-Gluconate + NADP+ | cytosol | 1.1.1.215 | k141_120_25 | -
ACM6PH: N-acetylmuramate 6-phosphate hydrolase | N-acetylmuramate 6-phosphate + H2O → N-Acetyl-D-glucosamine 6-phosphate + D-Lactate | cytosol | 4.2.1.126 | k141_17_24 | -
AGDC: N-acetylglucosamine-6-phosphate deacetylase | N-Acetyl-D-glucosamine 6-phosphate + H2O → Acetate + D-Glucosamine 6-phosphate | cytosol | 3.5.1.25 | k141_173_30 or k141_7_9 | -
G6PDA: Glucosamine-6-phosphate deaminase | D-Glucosamine 6-phosphate + H2O → D-Fructose 6-phosphate + Ammonium | cytosol | 3.5.99.6 | k141_173_17 | -
F6PP: D-fructose 6-phosphate phosphatase | D-Fructose 6-phosphate + H2O → D-Fructose + Phosphate | cytosol | - | k141_141_16 | -
HEX7: Hexokinase (D-fructose:ATP) | ATP + D-Fructose → ADP + D-Fructose 6-phosphate + H+ | cytosol | 2.7.1.1, 2.7.1.4 | k141_173_13 or k141_190_41 | -
MAN6PI: Mannose-6-phosphate isomerase | D-Mannose 6-phosphate ⇌ D-Fructose 6-phosphate | cytosol | 5.3.1.8 | k141_131_9 or k141_171_75 or k141_1_4 | -
XYLI2: Xylose isomerase | D-Glucose ⇌ D-Fructose | cytosol | 5.3.1.5 | k141_171_71 | -
ACNML: N-Acetylneuraminate lyase | N-Acetylneuraminate → N-Acetyl-D-mannosamine + Pyruvate | cytosol | 4.1.3.3 | k141_173_14 | -
MCITL2: Methylisocitrate lyase | Methylisocitrate ⇌ Pyruvate + Succinate | cytosol | 4.1.3.30 | - | -
OCOAT2r: 3-oxoacid CoA-transferase (Succinyl-CoA: 3-methylbutanoate) | 3-Methylbutanoic acid + Succinyl-CoA ⇌ Isovaleryl-CoA + Succinate | cytosol | - | k141_77_15 | -
MBCOAi: 3-Methylbutanoyl-CoA:(acceptor) 2,3-oxidoreductase | FAD + Isovaleryl-CoA ⇌ 3-Methylbut-2-enoyl-CoA + FADH2 | cytosol | 1.3.8.4, 1.3.8.7, 1.3.99.10 | - | -
PPCSCT: Propanoyl-CoA: succinate CoA-transferase | Propanoyl-CoA + Succinate → Propionate (n-C3:0) + Succinyl-CoA | cytosol | 2.8.3.1 | k141_77_15 | -
ACCOAL: Acetate-CoA ligase (ADP-forming) | ATP + CoA + Propionate (n-C3:0) → ADP + Phosphate + Propanoyl-CoA | cytosol | 6.2.1.13 | k141_80_45 | -
MCITS: 2-methylcitrate synthase | H2O + Oxaloacetate + Propanoyl-CoA → 2-Methylcitrate + CoA + H+ | cytosol | 2.3.3.5 | k141_4_33 | -
MCITD: 2-methylcitrate dehydratase | 2-Methylcitrate → Cis-2-Methylaconitate + H2O | cytosol | 4.2.1.79 | - | -
MICITDr: 2-methylisocitrate dehydratase | Cis-2-Methylaconitate + H2O ⇌ Methylisocitrate | cytosol | 4.2.1.99 | k141_4_31 | -
PTA2: Phosphate acetyltransferase | Phosphate + Propanoyl-CoA → CoA + Propanoyl phosphate | cytosol | 2.3.1.222, 2.3.1.8 | k141_116_9 or k141_44_15 | -
PPAKr: Propionate kinase | ADP + Propanoyl phosphate ⇌ ATP + Propionate (n-C3:0) | cytosol | 2.7.2.15 | k141_116_10 | -
MMM: Methylmalonyl-CoA mutase | Succinyl-CoA → (S)-Methylmalonyl-CoA | cytosol | - | k141_90_3 | -
MMCD: Methylmalonyl-CoA decarboxylase | H+ + (S)-Methylmalonyl-CoA → CO2 + Propanoyl-CoA | cytosol | 4.1.1.41, 4.1.1.9 | k141_154_13 | -
MME: Methylmalonyl-CoA epimerase | (R)-Methylmalonyl-CoA ⇌ (S)-Methylmalonyl-CoA | cytosol | 5.1.99.1 | k141_154_12 | -
MMM2: Methylmalonyl-CoA mutase | Succinyl-CoA → (R)-Methylmalonyl-CoA | cytosol | 5.4.99.2 | k141_90_3 or (k141_90_3 and k141_90_4) | -
ALCD19: Alcohol dehydrogenase (glycerol) | D-Glyceraldehyde + H+ + NADH ⇌ Glycerol + NAD+ | cytosol | 1.1.1.21, 1.1.1.72 | k141_143_3 or k141_151_63 or k141_78_5 | -
GLYK: Glycerol kinase | ATP + Glycerol → ADP + Glycerol 3-phosphate + H+ | cytosol | 2.7.1.30 | k141_51_39 | -
G3PD2: Glycerol-3-phosphate dehydrogenase (NADP) | Glycerol 3-phosphate + NADP+ ⇌ Dihydroxyacetone phosphate + H+ + NADPH | cytosol | 1.1.1.94 | k141_173_5 | -
ALKP: Alkaline phosphatase | Dihydroxyacetone phosphate + H2O → Dihydroxyacetone + Phosphate | cytosol | 3.1.3.1, 3.1.3.2 | k141_191_65 | -
DHAPT: Dihydroxyacetone phosphotransferase | Dihydroxyacetone + Phosphoenolpyruvate → Dihydroxyacetone phosphate + Pyruvate | cytosol | 2.7.1.121 | k141_30_54 | -
FCLPA: L-fuculose 1-phosphate aldolase | L-Fuculose 1-phosphate ⇌ Dihydroxyacetone phosphate + L-Lactaldehyde | cytosol | 4.1.2.17 | k141_132_90 | -
RMPA: Rhamnulose-1-phosphate aldolase | L-Rhamnulose 1-phosphate ⇌ Dihydroxyacetone phosphate + L-Lactaldehyde | cytosol | 4.1.2.19 | k141_147_6 or k141_147_9 | -
TGBPA: Tagatose-bisphosphate aldolase | D-Tagatose 1,6-biphosphate ⇌ Dihydroxyacetone phosphate + Glyceraldehyde 3-phosphate | cytosol | 4.1.2.40 | k141_190_35 | -
LCADi: Lactaldehyde dehydrogenase | H2O + L-Lactaldehyde + NAD+ → 2 H+ + L-Lactate + NADH | cytosol | 1.2.1.22 | k141_158_12 or k141_177_32 | -
LCARS: Lacaldehyde reductase (S-propane-1,2-diol forming) | H+ + L-Lactaldehyde + NADH ⇌ (S)-Propane-1,2-diol + NAD+ | cytosol | 1.1.1.77 | k141_143_3 | -
ALCD4: Alcohol dehydrogenase (butanol) | Butanol + NAD+ ⇌ Butanal + H+ + NADH | cytosol | 1.1.1.- | k141_143_3 | -
ALDD4: Aldehyde dehydrogenase (butanal, NAD) | Butanal + H2O + NAD+ → Butyrate (n-C4:0) + 2 H+ + NADH | cytosol | - | k141_158_12 | -
ALDD19xr: Aldehyde dehydrogenase (phenylacetaldehyde, NAD) | H2O + NAD+ + Phenylacetaldehyde ⇌ 2 H+ + NADH + Phenylacetic acid | cytosol | 1.2.1.39, 1.2.1.5 | k141_158_12 or k141_177_32 | -
PACCOAL: Phenylacetate-CoA ligase | ATP + CoA + Phenylacetic acid → AMP + Phenylacetyl-CoA + Diphosphate | cytosol | 6.2.1.30 | k141_132_55 or k141_190_38 | -
PACOAT: Phenylacetyl-CoA thioesterase | H2O + Phenylacetyl-CoA → CoA + H+ + Phenylacetic acid | cytosol | - | - | -
ALDD3y: Aldehyde dehydrogenase (propanal, NADP) | H2O + NADP+ + Propanal → 2 H+ + NADPH + Propionate (n-C3:0) | cytosol | - | k141_138_33 | -
ALTRH: Altronate hydrolase | D-Altronate → 2-Dehydro-3-deoxy-D-gluconate + H2O | cytosol | 4.2.1.7 | k141_151_20 | -
DDGLK: 2-dehydro-3-deoxygluconokinase | 2-Dehydro-3-deoxy-D-gluconate + ATP → 2-Dehydro-3-deoxy-D-gluconate 6-phosphate + ADP + H+ | cytosol | 2.7.1.178, 2.7.1.45 | k141_151_18 | -
ARABDI: L-fucose isomerase | D Arabinose ⇌ D-Ribulose | cytosol | 5.3.1.3 | k141_94_9 | -
ARAI: L-arabinose isomerase | L-Arabinose ⇌ L-Ribulose | cytosol | 5.3.1.4, 5.3.1.5 | k141_132_89 | -
RBK_L1: L-ribulokinase (L-ribulose) | ATP + L-Ribulose → ADP + H+ + L-Ribulose 5-phosphate | cytosol | 2.7.1.16 | k141_132_88 or k141_171_70 | -
RBP4E: L-ribulose-phosphate 4-epimerase | L-Ribulose 5-phosphate ⇌ D-Xylulose 5-phosphate | cytosol | 5.1.3.4 | k141_122_2 or k141_132_90 | -
CDGUNPD: 3,5-cyclic-nucleotide phosphodiesterase | Cyclic diguanosine monophosphate + H2O → 5-Phosphoguanylyl(3->5)guanosine + H+ | cytosol | - | k141_141_39 or k141_171_38 or k141_171_68 | -
DKGLCNR1: 2,5-diketo-D-gluconate reductase | 2,5-diketo-D-gluconate + H+ + NADPH → 2-Dehydro-L-gulonate + NADP+ | cytosol | - | k141_132_31 | -
2DGULRGx: 2-Dehydro-L-gulonate reductase to gluconate (NADH) | 2-Dehydro-L-gulonate + H+ + NADH → D-Gluconate + NAD+ | cytosol | - | k141_120_25 | -
2DGULRGy: 2-Dehydro-L-gulonate reductase to gluconate (NADPH) | 2-Dehydro-L-gulonate + H+ + NADPH → D-Gluconate + NADP+ | cytosol | - | k141_120_25 | -
2DGULRx: 2-dehydro-L-gulonate reductase (NADH) | 2-Dehydro-L-gulonate + H+ + NADH → L-Idonate + NAD+ | cytosol | - | k141_120_25 | -
2DGULRy: 2-dehydro-L-gulonate reductase (NADPH) | 2-Dehydro-L-gulonate + H+ + NADPH → L-Idonate + NADP+ | cytosol | - | k141_120_25 | -
DKGLCNR2x: 2,5-diketo-D-gluconate reductase (NADH) | 2,5-diketo-D-gluconate + H+ + NADH → 5-Dehydro-D-gluconate + NAD+ | cytosol | - | k141_120_25 | -
DKGLCNR2y: 2,5-diketo-D-gluconate reductase (NADPH) | 2,5-diketo-D-gluconate + H+ + NADPH → 5-Dehydro-D-gluconate + NADP+ | cytosol | 1.1.1.215 | k141_120_25 | -
DRBK: Deoxyribokinase | ATP + Deoxyribose → 2-Deoxy-D-ribose 5-phosphate + ADP + H+ | cytosol | 2.7.1.15 | k141_190_41 | -
DRPA: Deoxyribose-phosphate aldolase | 2-Deoxy-D-ribose 5-phosphate → Acetaldehyde + Glyceraldehyde 3-phosphate | cytosol | 4.1.2.4 | k141_47_38 | -
ALDD2x: Aldehyde dehydrogenase (acetaldehyde, NAD) | Acetaldehyde + H2O + NAD+ → Acetate + 2 H+ + NADH | cytosol | 1.2.1.3, 1.2.1.5 | k141_158_12 or k141_177_32 | -
ALDD2y: Aldehyde dehydrogenase (acetaldehyde, NADP) | Acetaldehyde + H2O + NADP+ → Acetate + 2 H+ + NADPH | cytosol | 1.2.1.-, 1.2.1.4, 1.2.1.5 | k141_138_33 or k141_154_18 or k141_177_32 or k141_183_118 | -
DTARTD: D(-)-tartrate dehydratase | D-tartrate → H2O + Oxaloacetate | cytosol | 4.2.1.81 | k141_38_52 | -
F1PP: D-fructose 1-phosphate phosphatase | D-Fructose 1-phosphate + H2O → D-Fructose + Phosphate | cytosol | - | k141_141_16 | -
FCI: L-fucose isomerase | L-Fucose ⇌ L-fuculose | cytosol | 5.3.1.3 | k141_94_9 | -
FCLK: L-fuculokinase | ATP + L-fuculose → ADP + L-Fuculose 1-phosphate + H+ | cytosol | 2.7.1.51 | - | -
FRUK: Fructose-1-phosphate kinase | ATP + D-Fructose 1-phosphate → ADP + D-Fructose 1,6-bisphosphate + H+ | cytosol | 2.7.1.56 | k141_190_41 | -
GALCTD: Galactarate dehydratase | D-Galactarate → 5-Dehydro-4-deoxy-D-glucarate + H2O | cytosol | 4.2.1.42 | k141_151_20 | -
GLCRAL: 5-dehydro-4-deoxyglucarate aldolase | 5-Dehydro-4-deoxy-D-glucarate → 2-Hydroxy-3-oxopropanoate + Pyruvate | cytosol | 4.1.2.20 | - | -
HPYRI: Hydroxypyruvate isomerase | Hydroxypyruvate ⇌ 2-Hydroxy-3-oxopropanoate | cytosol | 5.3.1.22 | - | -
GALM2pp: Aldose-1-epimerase | Beta D-Galactose → D-Galactose | periplasm | 5.1.3.3 | k141_75_27 | -
GALS3: A-galactosidase (melibiose) | H2O + Melibiose → D-Galactose + D-Glucose | cytosol | 3.2.1.22 | k141_94_23 | -
GALKr: Galactokinase | ATP + D-Galactose ⇌ ADP + Alpha-D-Galactose 1-phosphate + H+ | cytosol | 2.7.1.6 | k141_132_94 | -
UGLT: UDPglucose--hexose-1-phosphate uridylyltransferase | Alpha-D-Galactose 1-phosphate + UDPglucose ⇌ D-Glucose 1-phosphate + UDPgalactose | cytosol | 2.7.7.12 | - | -
MLTP1: Maltodextrin phosphorylase (maltopentaose) | Maltopentaose + Phosphate ⇌ D-Glucose 1-phosphate + Maltotetraose | cytosol | 2.4.1.1 | k141_176_22 | -
MLTP2: Maltodextrin phosphorylase (maltohexaose) | Maltohexaose + Phosphate ⇌ D-Glucose 1-phosphate + Maltopentaose | cytosol | 2.4.1.1 | k141_176_22 | -
MLTP3: Maltodextrin phosphorylase (maltoheptaose) | Maltoheptaose + Phosphate ⇌ D-Glucose 1-phosphate + Maltohexaose | cytosol | 2.4.1.1 | k141_176_22 | -
PGMT: Phosphoglucomutase | D-Glucose 1-phosphate ⇌ D-Glucose 6-phosphate | cytosol | 5.4.2.2, 5.4.2.5, 5.4.2.8 | k141_122_6 or k141_163_36 or k141_173_7 or k141_4_43 or k141_94_11 | -
TRE6PS: Alpha,alpha-trehalose-phosphate synthase (UDP-forming) | D-Glucose 6-phosphate + UDPglucose → H+ + Alpha,alpha'-Trehalose 6-phosphate + UDP | cytosol | 2.4.1.15 | k141_141_28 | -
TRE6PH: Trehalose-6-phosphate hydrolase | H2O + Alpha,alpha'-Trehalose 6-phosphate → D-Glucose 6-phosphate + D-Glucose | cytosol | 3.2.1.122, 3.2.1.93 | k141_151_44 or k141_94_16 or k141_94_23 | -
TRE6PP: Trehalose-phosphatase | H2O + Alpha,alpha'-Trehalose 6-phosphate → Phosphate + Trehalose | cytosol | 3.1.3.12 | k141_116_10 or k141_141_28 | -
MTI: Maltose trehalose isomerase | Trehalose ⇌ Maltose | cytosol | 5.4.99.16 | k141_94_16 | -
AMALT1: Amylomaltase (maltotriose) | Maltose + Maltotriose → D-Glucose + Maltotetraose | cytosol | 2.4.1.25 | k141_94_31 | -
AMALT2: Amylomaltase (maltotetraose) | Maltose + Maltotetraose → D-Glucose + Maltopentaose | cytosol | 2.4.1.25 | k141_94_31 | -
AMALT3: Amylomaltase (maltopentaose) | Maltose + Maltopentaose → D-Glucose + Maltohexaose | cytosol | 2.4.1.25 | k141_94_31 | -
AMALT4: Amylomaltase (maltohexaose) | Maltose + Maltohexaose → D-Glucose + Maltoheptaose | cytosol | 2.4.1.25 | k141_94_31 | -
MLTG5: Maltodextrin glucosidase (maltoheptaose) | H2O + Maltoheptaose → D-Glucose + Maltohexaose | cytosol | 3.2.1.20 | k141_94_16 or k141_94_23 | -
MLTG4: Maltodextrin glucosidase (maltohexaose) | H2O + Maltohexaose → D-Glucose + Maltopentaose | cytosol | 3.2.1.20 | k141_94_16 or k141_94_23 | -
MLTG3: Maltodextrin glucosidase (maltopentaose) | H2O + Maltopentaose → D-Glucose + Maltotetraose | cytosol | 3.2.1.20, 3.2.1.74 | k141_94_16 or k141_94_23 | -
MLTG2: Maltodextrin glucosidase (maltotetraose) | H2O + Maltotetraose → D-Glucose + Maltotriose | cytosol | - | k141_94_16 or k141_94_23 | -
MLTG1: Maltodextrin glucosidase (maltotriose) | H2O + Maltotriose → D-Glucose + Maltose | cytosol | 3.2.1.20 | k141_94_16 or k141_94_23 | -
UDPG4E: UDPglucose 4-epimerase | UDPglucose ⇌ UDPgalactose | cytosol | 5.1.3.2 | k141_171_37 or k141_191_78 or k141_49_40 | -
GLTPD: Galactitol-1-phosphate dehydrogenase | Galactitol 1-phosphate + NAD+ ⇌ H+ + NADH + D-Tagatose 6-phosphate | cytosol | 1.1.1.251 | k141_78_5 | -
PFK_2: Phosphofructokinase | ATP + D-Tagatose 6-phosphate → ADP + H+ + D-Tagatose 1,6-biphosphate | cytosol | 2.7.1.11, 2.7.1.144, 2.7.1.56 | k141_142_114 or k141_4_7 | -
GUI2: Glucuronate isomerase (D-galacturonate) | D-Galacturonate ⇌ D-Tagaturonate | cytosol | 5.3.1.12 | k141_115_80 | -
TAGURr: Tagaturonate reductase | D-Altronate + NAD+ ⇌ H+ + NADH + D-Tagaturonate | cytosol | 1.1.1.58 | k141_115_81 | -
HADPCOADH3: 3-hydroxyadipyl-CoA dehydrogenase (NAD+) | (3S)-3-Hydroxyadipyl-CoA + NAD+ ⇌ H+ + NADH + 3-Oxoadipyl-CoA | cytosol | 1.1.1.157, 1.1.1.35 | - | -
HPYRRx: Hydroxypyruvate reductase (NADH) | H+ + Hydroxypyruvate + NADH → (R)-Glycerate + NAD+ | cytosol | 1.1.1.26, 1.1.1.29, 1.1.1.81 | k141_120_25 or k141_141_10 or k141_154_5 or k141_44_28 | -
HPYRRy: Hydroxypyruvate reductase (NADPH) | H+ + Hydroxypyruvate + NADPH → (R)-Glycerate + NADP+ | cytosol | 1.1.1.79, 1.1.1.81 | k141_120_25 | -
LACZ: B-galactosidase | H2O + Lactose → D-Galactose + D-Glucose | cytosol | 3.2.1.108, 3.2.1.23 | k141_138_12 or k141_77_14 or k141_90_12 or k141_94_1 | -
LACZpp: B-galactosidase | H2O + Lactose → D-Galactose + D-Glucose | periplasm | 3.2.1.108, 3.2.1.23 | k141_77_14 | -
LYXI: Lyxose isomerase | L-Lyxose → L-Xylulose | cytosol | 5.3.1.- | k141_147_8 | -
XYLK2: L-xylulokinase | ATP + L-Xylulose → ADP + H+ + L-Xylulose 5-phosphate | cytosol | 2.7.1.53 | - | -
X5PL3E: L-xylulose 5-phosphate 3-epimerase | L-Xylulose 5-phosphate → L-Ribulose 5-phosphate | cytosol | 5.-.-.-, 5.1.3.22 | - | -
MALDDH: Malate decarboxylating oxidoreductase (decarboxylating) | D-Malate + NAD+ → CO2 + NADH + Pyruvate | cytosol | 1.1.1.83 | k141_103_2 | -
MANAO: Mannonate oxidoreductase | D-Mannonate + NAD+ ⇌ D-Fructuronate + H+ + NADH | cytosol | 1.1.1.57 | - | -
GUI1: Glucuronate isomerase (D-glucuronate) | D-Glucuronate ⇌ D-Fructuronate | cytosol | 5.3.1.12 | k141_115_80 | -
METGLCUR: 1-O-Methyl-Beta-D-glucuronidase | H2O + 1-O-methyl-Beta-D-glucuronate → D-Glucuronate + Methanol | cytosol | - | k141_183_24 | -
MNNH: D-mannonate hydrolyase | D-Mannonate → 2-Dehydro-3-deoxy-D-gluconate + H2O | cytosol | 4.2.1.8 | k141_143_13 or k141_151_43 | -
OBTFL: 2-Oxobutanoate formate lyase | 2-Oxobutanoate + CoA → Formate + Propanoyl-CoA | cytosol | 2.3.1.54 | k141_83_19 or k141_8_1 or (k141_83_19 and k141_83_20) or (k141_8_1 and k141_8_2) | -
PMANM: Phosphomannomutase | D-Mannose 1-phosphate ⇌ D-Mannose 6-phosphate | cytosol | 5.4.2.8 | k141_122_6 or k141_163_36 | -
MN6PP: Mannose 6-phosphate phosphatase | H2O + D-Mannose 6-phosphate → D-Mannose + Phosphate | cytosol | - | k141_141_16 | -
PPDOy: Propane-1,2-diol:NADP+ 1-oxidoreductase | H+ + D-Lactaldehyde + NADPH → (R)-Propane-1,2-diol + NADP+ | cytosol | 1.1.1 | k141_132_31 | -
PPM: Phosphopentomutase | Alpha-D-Ribose 1-phosphate ⇌ Alpha-D-Ribose 5-phosphate | cytosol | 5.4.2.2, 5.4.2.7 | k141_122_6 or k141_163_36 | -
R5PP: Ribose 5-phosphate phosphatase | H2O + Alpha-D-Ribose 5-phosphate → Phosphate + D-Ribose | cytosol | - | k141_141_16 | -
RBK: Ribokinase | ATP + D-Ribose → ADP + H+ + Alpha-D-Ribose 5-phosphate | cytosol | 2.7.1.15 | k141_17_3 or k141_190_41 | -
RMI: L-rhamnose isomerase | L-Rhamnose ⇌ L-Rhamnulose | cytosol | 5.3.1.14 | k141_147_8 | -
RMK: Rhamnulokinase | ATP + L-Rhamnulose → ADP + H+ + L-Rhamnulose 1-phosphate | cytosol | 2.7.1.5 | k141_147_9 | -
SUCR: Sucrose hydrolyzing enzyme | H2O + Sucrose → D-Fructose + D-Glucose | cytosol | 2.4.1.10, 2.4.1.4, 2.4.1.9, 3.2.1.10, 3.2.1.20, 3.2.1.26, 3.2.1.48 | k141_94_16 | -
VCOAD: Acyl-CoA dehydrogenase (pentanoyl-CoA) | FAD + Pentanoyl-CoA ⇌ FADH2 + Pent-2-enoyl-CoA | cytosol | - | k141_187_14 | -
XYLI1: Xylose isomerase | D-Xylose ⇌ D-Xylulose | cytosol | 5.3.1.5 | k141_171_71 | -
XYLK: Xylulokinase | ATP + D-Xylulose → ADP + H+ + D-Xylulose 5-phosphate | cytosol | 2.7.1.17 | k141_132_88 or k141_171_70 | -
GGGABADr: Gamma-glutamyl-gamma aminobutyric acid dehydrogenase | Gamma-glutamyl-gamma-butyraldehyde + H2O + NADP+ ⇌ Gamma-glutamyl-gamma aminobutyric acid + 2 H+ + NADPH | cytosol | 1.2.1.- | - | -
GGGABAH: Gamma-glutamyl-gamma-aminobutyric acid hydrolase | Gamma-glutamyl-gamma aminobutyric acid + H2O → 4-Aminobutanoate + L-Glutamate | cytosol | 3.5.1.94 | k141_118_36 or k141_149_5 | -
GGPTRCS: Gamma glutamyl putrescine synthase | ATP + L-Glutamate + Putrescine → ADP + Gamma-glutamyl-putrescine + H+ + Phosphate | cytosol | 6.3.1.11 | - | -
GGPTRCO: Gamma glutamyl putrescine oxidase | Gamma-glutamyl-putrescine + H2O + O2 → Gamma-glutamyl-gamma-butyraldehyde + Hydrogen peroxide + Ammonium | cytosol | - | - | -